One subsystem of blankName (QuantitativeBiology/ai-hackathon-humangem), a genome-scale metabolic model of Homo sapiens: 38 reactions and 31 genes.

1. UDP-glucose:NAD+ 6-oxidoreductase, EC 1.1.1.22
   H2O + 2 NAD+ + UDP-glucose -> 3 H+ + 2 NADH + UDP-glucuronate  (cytosol)
   Genes: UGDH
   Evidence: PMID 9737970, 9850599

2. alpha,alpha-trehalose glucohydrolase, EC 3.2.1.28
   H2O + trehalose -> 2 glucose  (extracellular)
   Genes: TREH or PGGHG
   Evidence: PMID 5125320, 8222277, 8773341, 9427547

3. MAR09727, EC 2.4.1.11
   UDP-glucose -> H+ + UDP + glycogen  (cytosol)
   Genes: GYS1 or GYS2 or PPP1R3C or PPP1R3B

4. MAR08568, EC 3.2.1.1
   H2O + maltodecaose -> fructose + maltononaose  (cytosol)
   Genes: LYZL1 or AMY1B or AMY1C or AMY1A or AMY2B or AMY2A

5. MAR08570, EC 3.2.1.1
   2 H2O + maltononaose -> 2 fructose + maltoheptaose  (cytosol)
   Genes: LYZL1 or AMY1B or AMY1C or AMY1A or AMY2B or AMY2A

6. MAR08572, EC 3.2.1.1
   H2O + maltoheptaose -> fructose + maltohexaose  (cytosol)
   Genes: LYZL1 or AMY1B or AMY1C or AMY1A or AMY2B or AMY2A

7. MAR08574, EC 3.2.1.1
   H2O + maltohexaose -> fructose + maltopentaose  (cytosol)
   Genes: LYZL1 or AMY1B or AMY1C or AMY1A or AMY2B or AMY2A

8. MAR08576, EC 3.2.1.1
   H2O + maltopentaose -> fructose + maltotetraose  (cytosol)
   Genes: LYZL1 or AMY1B or AMY1C or AMY1A or AMY2B or AMY2A

9. MAR08578, EC 3.2.1.1
   H2O + maltotetraose -> fructose + maltotriose  (cytosol)
   Genes: LYZL1 or AMY1B or AMY1C or AMY1A or AMY2B or AMY2A

10. MAR08591, EC 3.2.1.20
   H2O + maltotriose -> glucose + maltose  (cytosol)
   Genes: GANC or MGAM

11. MAR08582, EC 3.2.1.1
   H2O + maltose -> 2 fructose  (cytosol)
   Genes: LYZL1 or AMY1B or AMY1C or AMY1A or AMY2B or AMY2A

12. maltose glucohydrolase, EC 3.2.1.20
   H2O + maltose -> 2 glucose  (cytosol)
   Genes: GANC or MGAM

13. MAR08580, EC 3.2.1.1
   H2O + maltotriose -> fructose + maltose  (cytosol)
   Genes: LYZL1 or AMY1B or AMY1C or AMY1A or AMY2B or AMY2A

14. MAR08569, EC 3.2.1.1
   H2O + maltodecaose -> glucose + maltononaose  (extracellular)
   Genes: LYZL1 or AMY1B or AMY1C or AMY1A or AMY2B or AMY2A

15. MAR08571, EC 3.2.1.1
   2 H2O + maltononaose -> 2 glucose + maltoheptaose  (extracellular)
   Genes: LYZL1 or AMY1B or AMY1C or AMY1A or AMY2B or AMY2A

16. MAR08573, EC 3.2.1.1
   H2O + maltoheptaose -> glucose + maltohexaose  (extracellular)
   Genes: LYZL1 or AMY1B or AMY1C or AMY1A or AMY2B or AMY2A

17. MAR08575, EC 3.2.1.1
   H2O + maltohexaose -> glucose + maltopentaose  (extracellular)
   Genes: LYZL1 or AMY1B or AMY1C or AMY1A or AMY2B or AMY2A

18. MAR08577, EC 3.2.1.1
   H2O + maltopentaose -> glucose + maltotetraose  (extracellular)
   Genes: LYZL1 or AMY1B or AMY1C or AMY1A or AMY2B or AMY2A

19. MAR08579, EC 3.2.1.1
   H2O + maltotetraose -> glucose + maltotriose  (extracellular)
   Genes: LYZL1 or AMY1B or AMY1C or AMY1A or AMY2B or AMY2A

20. MAR08581, EC 3.2.1.1
   H2O + maltotriose -> glucose + maltose  (extracellular)
   Genes: LYZL1 or AMY1B or AMY1C or AMY1A or AMY2B or AMY2A

21. maltose glucohydrolase, EC 3.2.1.20
   H2O + maltose -> 2 glucose  (extracellular)
   Genes: CAPN3 or GAA or GANC or MGAM
   Evidence: PMID 1885588, 2141837, 3128290, 6362728, 7358666

22. MAR08592, EC 3.2.1.20
   H2O + maltotriose -> glucose + maltose  (lysosome)
   Genes: GAA

23. maltose glucohydrolase, EC 3.2.1.20
   H2O + maltose -> 2 glucose  (lysosome)
   Genes: GAA

24. 1,4-alpha-D-Glucan glucohydrolase, EC 3.2.1.3
   8 H2O + starch structure 1 -> 8 glucose + starch structure 2  (extracellular)
   Genes: MGAM

25. MAR08584, EC 3.2.1.10
   H2O + starch structure 2 -> glucose + maltose  (extracellular)
   Genes: SI

26. Alpha-Amylase, Extracellular (Glygn2 -> Glygn4), EC 3.2.1.1
   8 H2O + glycogenin G4G7 -> 8 glucose + Glycogen, Structure 4 (Glycogenin-1,6-{2[1,4-Glc], [1,4-Glc]})  (extracellular)
   Genes: (SLC7A9 and SLC3A1) or SLC3A2 or AMY1B or AMY1C or AMY1A or AMY2B or AMY2A

27. Oligo-1, 6-Glucosidase (Glygn4 -> Glygn5), Extracellular, EC 3.2.1.10
   H2O + Glycogen, Structure 4 (Glycogenin-1,6-{2[1,4-Glc], [1,4-Glc]}) -> glucose + Glycogen, Structure 5 (Glycogenin-2[1,4-Glc])  (extracellular)
   Genes: SI

28. Alpha, Alpha-Trehalase, EC 3.2.1.28
   H2O + trehalose -> 2 glucose  (cytosol)
   Genes: TREH or PGGHG

29. UDPglucose Pyrophosphohydrolase, EC 3.6.1.45
   H2O + UDP-glucose -> 2 H+ + UMP + glucose-1-phosphate  (extracellular)
   Genes: ENPP3 or ENPP1
   Evidence: PMID 11579996, 11946484, 12429023, 12846830, 1315502, 2822037, 2848456, 3001038, 4403504, 7532398, 7860751, 8001561

30. UDP-alpha-D-glucose:glycogenin alpha-D-glucosyltransferase, EC 2.4.1.186
   glycogenin + 8 UDP-glucose -> glycogenin G8 + 8 H+ + 8 UDP  (cytosol)
   Genes: GYG2 or GYG1
   Evidence: PMID 12133002, 4475632, 5810070

31. MAR05396, EC 2.4.1.11
   glycogenin G8 + 3 UDP-glucose -> glycogenin G11 + 3 H+ + 3 UDP  (cytosol)
   Genes: GYG2 or GYS1 or GYS2 or GYG1
   Evidence: PMID 12133002, 4475632, 5810070

32. MAR05397, EC 2.4.1.18
   glycogenin G11 -> glycogenin G4G7  (cytosol)
   Genes: GBE1
   Evidence: PMID 12133002, 4475632, 5810070

33. MAR05398, EC 2.4.1.1
   glycogenin G4G7 + 3 Pi -> 3 glucose-1-phosphate + glycogenin G4G4  (cytosol)
   Genes: PYGM or PYGL or PYGB
   Evidence: PMID 12133002, 4475632, 5810070

34. 3-phospho-D-glyceroyl-phosphate:alpha-D-glucose-1-phosphate 6-phosphotransferase, EC 2.7.1.106
   1,3-bisphospho-D-glycerate + glucose-1-phosphate -> 3-phospho-D-glycerate + glucose-1,6-bisphosphate  (cytosol)
   Genes: PGM2L1

35. MAR05399, EC 2.4.1.25
   glycogenin G4G4 -> glycogenin G7G1  (cytosol)
   Genes: AGL
   Evidence: PMID 12133002, 4475632, 5810070

36. MAR05400, EC 3.2.1.33
   glycogenin G7G1 + H2O -> glucose + glycogenin G7  (cytosol)
   Genes: AGL
   Evidence: PMID 12133002, 4475632, 5810070

37. MAR05401, EC 2.4.1.1
   glycogenin G7 + 7 Pi -> 7 glucose-1-phosphate + glycogenin  (cytosol)
   Genes: PYGM or PYGL or PYGB
   Evidence: PMID 12133002, 4475632, 5810070

38. Glycogen Debranching Enzyme, EC 3.2.1.33
   glycogenin G4G4 + H2O -> glucose + glycogenin G7  (cytosol)
   Genes: AGL
   Evidence: PMID 1374391

Genes: CAPN3, GAA, GANC, MGAM, UGDH, TREH, PGGHG, GYG2, GYG1, GYS1, GYS2, PPP1R3C, PPP1R3B, GBE1, PYGM, PYGL, PYGB, AGL, LYZL1, AMY1B, AMY1C, AMY1A, AMY2B, AMY2A, SI, PGM2L1, SLC7A9, SLC3A1, SLC3A2, ENPP3, ENPP1

Subsystem: Starch and sucrose metabolism